One subsystem of Lactobacillus kullabergensis strain Biut2 (Tjmoutinho/Lactobacillus), a genome-scale metabolic model of Lactobacillus kullabergensis: 3 reactions and 7 genes.
The model file names no subsystems; reactions are grouped by the subsystem or pathway that their identifiers have in BiGG, VMH, KEGG or MetaCyc, so a group may be only a fragment of its pathway.

1. D-arabino-hex-3-ulose-6-phosphate isomerase, EC 5.3.1.27
   D-arabino-6-Phospho-hex-3-ulose ⇌ D-fructose-6-phosphate  (cytosol)
   Genes: 1218493_._3_._peg_._318

2. ATP:D-fructose-6-phosphate 1-phosphotransferase, EC 2.7.1.11
   ATP + D-fructose-6-phosphate ⇌ ADP + H+ + D-fructose-1,6-bisphosphate  (cytosol)
   Genes: 1218493_._3_._peg_._983 or (1218493_._3_._peg_._2003 or 1218493_._3_._peg_._2004)

3. D-fructose-1,6-bisphosphate D-glyceraldehyde-3-phosphate-lyase (glycerone-phosphate-forming), EC 4.1.2.13
   D-fructose-1,6-bisphosphate ⇌ Glycerone-phosphate + Glyceraldehyde3-phosphate  (cytosol)
   Genes: 1218493_._3_._peg_._1096 or 1218493_._3_._peg_._1361 or 1218493_._3_._peg_._84

Subsystem: Methane metabolism